Exchange and demand reactions in an organism or community that the file does not name
Subsystem of bin.3.permissive (franciscozorrilla/metaGEM), a genome-scale metabolic model of an organism or community that the file does not name. It holds 139 reactions.

Boundary reactions, extracellular space, both ways: (S)-Propane-1,2-diol; D-Glucose; H2O; Meso-2,6-Diaminoheptanedioate; H+; 2-Phosphoglycolate; L-Leucine; 4-Aminobenzoate; L-Alanine; Chloride; L-alanine-D-glutamate-meso-2,6-diaminoheptanedioate-D-alanine; L-Arabinose; Acetaldehyde; N-Acetyl-D-glucosamine; Acetate; N-Acetyl-D-mannosamine; Phosphate; Riboflavin; R Acetoin; Ammonium; Adenine; Aminoimidazole-riboside; D-Alanyl-D-alanine; L-Cysteine; D-Alanine; L-Glutamine; Glycine; L-Serine; L-Threonine; L-Arginine; AMP; Maltose; Maltotriose; Starch n=1200 repeat units (300 repeat units amylose, 900 repeat units amylopectin, corresponds to potatoe starch); Fe3+; L-Lysine; Ornithine; L-Aspartate; Potassium; L-Proline; Cellobiose; Methanol; Alpha Methyl D glucoside; Beta Methylglucoside; Butyrate (n-C4:0); Calcium; 1,5-Diaminopentane; Chorismate; Citrate; Magnesium; Mn2+; Co2+; Zinc; CO2; Coenzyme A; Cu2+; O2; L-Cystathionine; L-Glutamate; Dihydroxyacetone; Dimethyl sulfide; Dimethyl sulfoxide; Deoxyribose; D-Galacturonate; Formaldehyde; Fe2+; Enterochelin; Fe-enterobactin; Folate; D-Fructose; Glycerophosphoglycerol; D-Galactose; Galactitol; D-Glucosamine 6-phosphate; D-Glucuronate; Beta-1,3/1,4-glucan (Barley, n=6, Glc beta1->3,4 Glc); Beta-1,3/1,4-glucan (Barley, n=4, Glc beta1->3,4 Glc); Glycerol 3-phosphate; Glycine betaine; Glycolate; Guanine; Hydrogen sulfide; L-Histidine; 4-Hydroxyphenylacetate; Hypoxanthine; Taurine; L-Isoleucine; Lactose; Laminaribiose; Maltoheptaose; Two linked disacharide pentapeptide murein units (uncrosslinked, middle of chain); Two disacharide linked murein units, pentapeptide crosslinked tetrapeptide (A2pm->D-ala) (middle of chain); Two disacharide linked murein units, pentapeptide corsslinked tripeptide (A2pm->A2pm) (middle of chain); Three linked disacharide pentapeptide murein units (uncrosslinked, middle of chain); Three disacharide linked murein units (pentapeptide crosslinked tetrapeptide (A2pm->D-ala) tetrapeptide corsslinked tetrapeptide (A2pm->D-ala)) (middle of chain); Two disacharide linked murein units, tetrapeptide corsslinked tetrapeptide (A2pm->D-ala) (middle of chain); Three disacharide linked murein units (tetrapeptide crosslinked tetrapeptide (A2pm->D-ala) & tetrapeptide corsslinked tetrapeptide (A2pm->D-ala)) (middle of chain); Two linked disacharide pentapeptide and tetrapeptide murein units (uncrosslinked, middle of chain); Two linked disacharide tetrapeptide murein units (uncrosslinked, middle of chain); Two linked disacharide tetrapeptide and tripeptide murein units (uncrosslinked, middle of chain); Two linked disacharide pentapeptide and tripeptide murein units (uncrosslinked, middle of chain); Melibiose; L-Methionine; Molybdate; Undecaprenyl-diphospho-N-acetylmuramoyl-(N-acetylglucosamine)-L-ala-D-glu-meso-2,6-diaminopimeloyl-D-ala-D-ala; Undecaprenyl diphosphate; NMN; Nitrite; Undecaprenyl diphosphate galactose-rhamnose-mannose-abequose-acetyl; (R)-Pantothenate; Propionate (n-C3:0); O-Phospho-L-serine; Putrescine; Pullulan (n=1200 repeat units, alpha-1,4 and alph-1,6 bounds); Sulfate; L-Tryptophan; L-Valine; Raffinose; Spermidine; Urea; D-Ribose; Salmochelin-S4-Fe-III; Salmochelin-S4; D-Sorbitol; Shikimate; Sucrose; Thiamin; Thymidine; Trehalose; Thiosulfate; Undecaprenyl phosphate; Uracil; Xanthine; Xylan (4 backbone units, 1 glcur side chain); Xylotriose; D-Xylose; Xylobiose.
Boundary reactions, cytosol, leaves the system: 4-Hydroxy-benzyl alcohol; Molybdate.